Path2Models BMID000000141520: Nitrotoluene degradation
Organism: Moraxella catarrhalis (strain RH4)
3 reactions and 1 gene.
The model assigns no subsystems; reactions are grouped by the KEGG pathway of their KEGG reaction, so a group may be only a fragment of its pathway. Arrows are two-way because the pipeline did not curate directions.

1. R08042, EC 1.-.-.-
   H2O + 2-hydroxylamino-4,6-dinitrotoluene + 2 NAD(+) <-> 2 H(+) + 2 NADH(2-) + 2,4,6-trinitrotoluene  (intracellular)
   Genes: MCR_1711

2. R08017, EC 1.-.-.-
   2 H(+) + 2 NADH(2-) + 2,4,6-trinitrotoluene <-> 4-hydroxylamino-2,6-dinitrotoluene + H2O + 2 NAD(+)  (intracellular)
   Genes: MCR_1711

3. R08014, EC 1.-.-.-, 1.7.1.-
   2 H(+) + 2,4,6-trinitrotoluene + 2 NADPH <-> 4-hydroxylamino-2,6-dinitrotoluene + H2O + 2 NADP(+)  (intracellular)
   Genes: MCR_1711